AC (cumbof/muODE): gluconeogenesis I
Organism: an organism or community that the file does not name
24 reactions and 18 genes.

1. (S)-malate:NAD+ oxidoreductase (decarboxylating), EC 1.1.1.38
   NAD + L-Malate -> CO2 + Pyruvate + NADH  (cytosol)
   Genes: CP102254_1_550

2. ATP:pyruvate,water phosphotransferase, EC 2.7.9.2
   H2O + Pyruvate + ATP -> Phosphate + 3 H+ + AMP + Phosphoenolpyruvate  (cytosol)

3. ATP:oxaloacetate carboxy-lyase (transphosphorylating;phosphoenolpyruvate-forming), EC 4.1.1.49
   ATP + Oxaloacetate <-> CO2 + ADP + Phosphoenolpyruvate  (cytosol)

4. 2-phospho-D-glycerate hydro-lyase (phosphoenolpyruvate-forming), EC 4.2.1.11
   2-Phospho-D-glycerate <-> H2O + Phosphoenolpyruvate  (cytosol)
   Genes: CP102254_1_1011 or CP102254_1_1344 or CP102254_1_1810

5. (S)-Malate:NADP+ oxidoreductase(oxaloacetate-decarboxylating), EC 1.1.1.40
   NADP + L-Malate -> CO2 + Pyruvate + NADPH  (cytosol)
   Genes: CP102254_1_550

6. (S)-malate:NAD+ oxidoreductase, EC 1.1.1.37
   NAD + L-Malate <-> H+ + NADH + Oxaloacetate  (cytosol)

7. oxaloacetate carboxy-lyase (pyruvate-forming), EC 1.1.1.40
   H+ + Oxaloacetate -> CO2 + Pyruvate  (cytosol)
   Genes: CP102254_1_1283 or CP102254_1_550

8. D-Fructose-1,6-bisphosphate 1-phosphohydrolase, EC 3.1.3.11
   H2O + D-fructose-1,6-bisphosphate -> Phosphate + D-fructose-6-phosphate  (cytosol)
   Genes: CP102254_1_2551

9. D-glucose-6-phosphate aldose-ketose-isomerase, EC 5.3.1.9
   D-glucose-6-phosphate <-> D-fructose-6-phosphate  (cytosol)
   Genes: CP102254_1_3398

10. beta-D-Glucose 6-phosphate ketol-isomerase, EC 5.3.1.9
   beta-D-Glucose 6-phosphate <-> D-fructose-6-phosphate  (cytosol)
   Genes: CP102254_1_3398

11. D-fructose-1,6-bisphosphate D-glyceraldehyde-3-phosphate-lyase (glycerone-phosphate-forming), EC 4.1.2.13
   D-fructose-1,6-bisphosphate <-> Glycerone-phosphate + Glyceraldehyde3-phosphate  (cytosol)
   Genes: CP102254_1_110 or CP102254_1_2387 or CP102254_1_373 or CP102254_1_585 or CP102254_1_608 or CP102254_1_874

12. D-glyceraldehyde-3-phosphate aldose-ketose-isomerase, EC 5.3.1.1
   Glyceraldehyde3-phosphate <-> Glycerone-phosphate  (cytosol)
   Genes: CP102254_1_1341

13. Sedoheptulose 1,7-bisphosphate D-glyceraldehyde-3-phosphate-lyase, EC 4.1.2.13
   Sedoheptulose 1,7-bisphosphate <-> Glycerone-phosphate + D-Erythrose4-phosphate  (cytosol)
   Genes: CP102254_1_110 or CP102254_1_2387 or CP102254_1_373 or CP102254_1_585 or CP102254_1_608 or CP102254_1_874

14. D-Fructose 1-phosphate D-glyceraldehyde-3-phosphate-lyase, EC 4.1.2.13
   D-fructose-1-phosphate <-> Glycerone-phosphate + D-Glyceraldehyde  (cytosol)
   Genes: CP102254_1_110 or CP102254_1_2387 or CP102254_1_373 or CP102254_1_585 or CP102254_1_608 or CP102254_1_874

15. beta-D-fructose-1,6-bisphosphate D-glyceraldehyde-3-phosphate-lyase (glycerone-phosphate-forming), EC 4.1.2.13
   1,6-di-O-phosphonato-beta-D-fructofuranose <-> Glycerone-phosphate + Glyceraldehyde3-phosphate  (cytosol)
   Genes: CP102254_1_110 or CP102254_1_2387 or CP102254_1_373 or CP102254_1_585 or CP102254_1_608 or CP102254_1_874

16. D-Glyceraldehyde-3-phosphate:NAD+ oxidoreductase(phosphorylating), EC 1.2.1.12
   Phosphate + NAD + Glyceraldehyde3-phosphate <-> H+ + NADH + 1,3-Bisphospho-D-glycerate  (cytosol)
   Genes: CP102254_1_1339

17. ATP:3-phospho-D-glycerate 1-phosphotransferase, EC 2.7.2.3
   ATP + 3-Phosphoglycerate <-> ADP + 1,3-Bisphospho-D-glycerate  (cytosol)
   Genes: CP102254_1_1340

18. 2-Phospho-D-glycerate 2,3-phosphomutase, EC 5.4.2.12
   2-Phospho-D-glycerate <-> 3-Phosphoglycerate  (cytosol)
   Genes: CP102254_1_1343 or CP102254_1_3042

19. alpha-D-Glucose 6-phosphate ketol-isomerase, EC 5.3.1.9
   D-glucose-6-phosphate <-> beta-D-Glucose 6-phosphate  (cytosol)
   Genes: CP102254_1_3398

20. 3-(3,5-Diiodo-4-hydroxyphenyl)lactate:NAD+ oxidoreductase, EC 1.1.1.37
   NAD + 3-(3,5-Diiodo-4-hydroxyphenyl)lactate <-> H+ + NADH + 3,5-Diiodo-4-hydroxyphenylpyruvate  (cytosol)

21. 3-Phospho-D-erythronate hydro-lyase, EC 4.2.1.11
   3-Phospho-D-erythronate <-> H2O + Phosphoenol-4-deoxy-3-tetrulosonate  (cytosol)
   Genes: CP102254_1_1011 or CP102254_1_1344 or CP102254_1_1810

22. alpha-D-Glucose 6-phosphate ketol-isomerase, EC 5.3.1.9
   6-O-phosphonato-alpha-D-glucopyranose <-> 6-O-phosphonato-beta-D-fructofuranose  (cytosol)
   Genes: CP102254_1_3398

23. beta-D-Fructose 1,6-bisphosphate 1-phosphohydrolase, EC 3.1.3.11
   H2O + 1,6-di-O-phosphonato-beta-D-fructofuranose -> Phosphate + 6-O-phosphonato-beta-D-fructofuranose  (cytosol)
   Genes: CP102254_1_2551

24. Fructose-bisphosphatase, EC 3.1.3.11
   H2O + 1,6-di-O-phosphonato-beta-D-fructofuranose -> Phosphate + D-fructose-6-phosphate  (cytosol)
   Genes: CP102254_1_2551

Genes: CP102254_1_550, CP102254_1_1283, CP102254_1_1011, CP102254_1_1344, CP102254_1_1810, CP102254_1_2551, CP102254_1_3398, CP102254_1_1341, CP102254_1_1339, CP102254_1_110, CP102254_1_2387, CP102254_1_373, CP102254_1_585, CP102254_1_608, CP102254_1_874, CP102254_1_1340, CP102254_1_1343, CP102254_1_3042